553174.6 (emmamglass/PATHGENN): Butanoate metabolism
Organism: Prevotella melaninogenica ATCC 25845
4 reactions and 3 genes.
The model file names no subsystems; reactions are grouped by the subsystem or pathway that their identifiers have in BiGG, VMH, KEGG or MetaCyc, so a group may be only a fragment of its pathway.
Identifiers like pmz:HMPREF0659_A5762 are KEGG genes, often of other species, which seem to stand in for this genome's matching genes.

- Butyrate + ATP <-> Butanoylphosphate + ADP in the cytosol. Atp:Butanoate 1-Phosphotransferase (EC 2.7.2.7), encoded by pmz:HMPREF0659_A5762.
- Phosphate + Butyryl-CoA <-> Butanoylphosphate + CoA in the cytosol. Butanoyl-Coa:Phosphate Butanoyltransferase (EC 2.3.1.19), encoded by pmz:HMPREF0659_A5763.
- Butanal + NADH + H+ <-> n-Butanol + NAD in the cytosol. rxn02527 (EC 1.1.1.-), encoded by alq:C7Y71_002055.
- NADPH + H+ + Butanal <-> NADP + n-Butanol in the cytosol. ENZRXN-201-RXN (EC 1.1.1.-), encoded by alq:C7Y71_002055.

Genes: pmz:HMPREF0659_A5762, pmz:HMPREF0659_A5763, alq:C7Y71_002055